Propanoate metabolism in Bifidobacterium stellenboschense
Subsystem of 762211.0 (lanl/friendlyNets), a genome-scale metabolic model of Bifidobacterium stellenboschense. It holds 5 reactions and 6 genes.
The model file names no subsystems; reactions are grouped by the subsystem or pathway that their identifiers have in BiGG, VMH, KEGG or MetaCyc, so a group may be only a fragment of its pathway.

1. propanoyl-CoA:formate C-propanoyltransferase, EC 2.3.1.-, 2.3.1.54
   CoA + 2-Oxobutyrate <=> Formate + Propionyl-CoA  (cytosol)
   Genes: KFI94607.1

2. propanoyl-CoA:phosphate propanoyltransferase, EC 2.3.1.-, 2.3.1.222, 2.3.1.8
   Phosphate + Propionyl-CoA <=> Propionyl phosphate + CoA  (cytosol)
   Genes: KFJ01032.1

3. Propane-1,2-diol:NAD+ oxidoreductase, EC 1.1.1.77
   1,2-Propanediol + NAD <=> L-Lactaldehyde + NADH + H+  (cytosol)
   Genes: KFJ01309.1

4. (2S,3R)-3-Hydroxybutane-1,2,3-tricarboxylate hydro-lyase, EC 4.2.1.99
   Methylisocitrate <=> cis-2-Methylaconitate + H2O  (cytosol)
   Genes: KFI93953.1

5. Propane-1,3-diol:NAD+ 1-oxidoreductase, EC 1.1.1.1, 1.1.1.202
   Propanal + NADH + H+ <=> Optal + NAD  (cytosol)
   Genes: KFI94541.1 or KFI95763.1

Genes: KFI94607.1, KFJ01032.1, KFJ01309.1, KFI93953.1, KFI94541.1, KFI95763.1